metaCycRxns (SysBioChalmers/RAVEN): hypusine biosynthesis
Organism: an organism or community that the file does not name
5 reactions.

1. rxn07308
   NAD + Spermidine -> Dehydrospermidine + NADH + H+

2. RXN-13415
   Dehydrospermidine + 3-methylcrotonoyl-CoA-carboxylase-lysine -> 1,3-Propanediamine + N-4-aminobutylidene-enzyme-lysine

3. RXN-13416
   EIF5A-LYSINE + N-4-aminobutylidene-enzyme-lysine -> 3-methylcrotonoyl-CoA-carboxylase-lysine + N-4-aminobutylidene-eIF5A-lysine + H+

4. RXN-13417
   N-4-aminobutylidene-eIF5A-lysine + NADH + H+ -> CPD-9973 + NAD

5. deoxyhypusine dioxygenase, EC 1.14.99.29
   CPD-9973 + A(H2) + O2 -> an oxidized electron carrier + EIF5A-HYPUSINE + H2O